Reactions with no subsystem in Lacticaseibacillus rhamnosus (part 2 of 2)
Subsystem of Lactobacillus rhamnosus L35 (Tjmoutinho/Lactobacillus), a genome-scale metabolic model of Lacticaseibacillus rhamnosus. It holds 302 reactions and 221 genes.

151. beta-glucosidase (methyl-alpha-D-glucoside), EC 3.2.1.21
   H2O + alpha-Methyl-D-glucoside ⇌ D-Glucose + Methanol  (cytosol)
   Genes: 1390383_._3_._peg_._1812

152. beta-glucosidase, EC 3.2.1.21
   H2O + beta-Methylglucoside ⇌ D-Glucose + Methanol  (cytosol)
   Genes: 1390383_._3_._peg_._1812

153. Gal-beta1->3GalNAc-beta1->4Gal-beta1->4Glc-beta1->1'Cer galactohydrolase, EC 3.2.1.23
   H2O + GA1 ⇌ Galactose + GA2  (cytosol)
   Genes: 1390383_._3_._peg_._2102

154. rxn06752, EC 3.2.1.18
   H2O + GM2 ⇌ Neu5Ac + GA2  (cytosol)
   Genes: 1390383_._3_._peg_._1812

155. rxn06394, EC 3.2.1.18
   Neu5Ac + LacCer ⇌ H2O + GM3  (cytosol)
   Genes: 1390383_._3_._peg_._1812

156. rxn03467, EC 3.2.1.18
   H2O + GT1b ⇌ Neu5Ac + GD1b  (cytosol)
   Genes: 1390383_._3_._peg_._1812

157. rxn06760, EC 3.2.1.18
   Neu5Ac + GM1 ⇌ H2O + GD1a  (cytosol)
   Genes: 1390383_._3_._peg_._1812

158. rxn03185, EC 2.4.99.8
   CMP-N-acetylneuraminate + GD1a ⇌ CMP + H+ + GT1b  (cytosol)
   Genes: 1390383_._3_._peg_._827

159. rxn06759, EC 2.4.99.8
   CMP-N-acetylneuraminate + GM1 ⇌ CMP + H+ + GD1b  (cytosol)
   Genes: 1390383_._3_._peg_._827

160. ATP:nucleoside-phosphate phosphotransferase, EC 2.7.4.4
   ATP + Nucleoside phosphate ⇌ ADP + NDP  (cytosol)
   Genes: 1390383_._3_._peg_._833

161. myristoyl-lipoteichoic acid synthesis (n=24), unlinked, D-alanine substituted
   24 ATP + 24 D-Alanine + Myristoyllipoteichoic acid (n=24), linked, unsubstituted → 24 PPi + 24 AMP + 50 H+ + Myristoyllipoteichoic acid (n=24), linked, D-alanine substituted  (cytosol)
   Genes: 1390383_._3_._peg_._1717

162. diacylglycerol kinase (n-C14:1), EC 2.7.1.107
   ATP + 1,2-Diacyl-sn-glycerol ditetradec-7-enoyl ⇌ ADP + 1,2-ditetradec-7-enoyl-sn-glycerol 3-phosphate  (cytosol)
   Genes: 1390383_._3_._peg_._948

163. CDP-diacylglycerol synthetase (n-C14:1), EC 2.7.7.41
   CTP + 1,2-ditetradec-7-enoyl-sn-glycerol 3-phosphate ⇌ PPi + H+ + CDP-1,2-ditetradec-7-enoylglycerol  (cytosol)
   Genes: 1390383_._3_._peg_._884

164. O3-acetyl-L-serine:thiosulfate 2-amino-2-carboxyethyltransferase (reducing, L-cysteine-forming), EC 2.5.1.47, 2.5.1.49
   H2S2O3 + O-Acetyl-L-serine + trdrd → Acetate + H+ + Sulfite + L-Cysteine + trdox  (cytosol)
   Genes: 1390383_._3_._peg_._1917

165. citrate oxaloacetate-lyase (forming acetate from the pro-S carboxymethyl group of citrate), EC 4.1.3.6
   Citrate ⇌ Acetate + Oxaloacetate  (cytosol)
   Genes: 1390383_._3_._peg_._29 or 1390383_._3_._peg_._28 or 1390383_._3_._peg_._30

166. NADH dehydrogenase (menaquinone-8 & 0 protons), EC 1.6.5.3
   NADH + H+ + Menaquinone 8 → NAD + Menaquinol 8  (cytosol)
   Genes: 1390383_._3_._peg_._2868

167. quinone reductase, EC 1.6.5.2, 1.6.5.3
   NADH + H+ + 2-Demethylmenaquinone 8 → NAD + 2-Demethylmenaquinol 8  (cytosol)
   Genes: 1390383_._3_._peg_._2868

168. rxn02687, EC 1.1.1.379, 1.2.1.-
   NAD + (R)-Mandelate ⇌ NADH + H+ + Benzoylformate  (cytosol)
   Genes: 1390383_._3_._peg_._2309

169. 4-methyl-pentanoyl-ACP:malonyl-[acyl-carrier-protein] C-acyltransferase (decarboxylating), EC 2.3.1.0
   Malonyl-acyl-carrierprotein- + 4-methyl-pentanoyl-ACP → CO2 + ACP + 6-methyl-3-oxo-heptanoyl-ACP  (cytosol)
   Genes: 1390383_._3_._peg_._243 and 1390383_._3_._peg_._248

170. ATP:sedoheptulose 1-phosphotransferase, EC 2.7.1.3
   ATP + Volemulose ⇌ ADP + Sedoheptulose 1-phosphate  (cytosol)
   Genes: 1390383_._3_._peg_._82

171. reduced-riboflavin:NAD+ oxidoreductase, EC 1.5.1.30, 1.5.1.41
   NADH + 2 H+ + Riboflavin ⇌ NAD + Reduced riboflavin  (cytosol)
   Genes: 1390383_._3_._peg_._824

172. 2-Acetolactate carboxy-lyase, EC 4.1.1.5
   H+ + ALCTT → CO2 + ACTN  (cytosol)
   Genes: 1390383_._3_._peg_._7

173. NAD kinase (dTTP), EC 2.7.1.23
   NAD + TTP ⇌ NADP + H+ + dTDP  (cytosol)
   Genes: 1390383_._3_._peg_._1603

174. methionyl aminopeptidase
   H2O + gly-pro-L → Glycine + L-Proline  (cytosol)
   Genes: 1390383_._3_._peg_._1408 or (1390383_._3_._peg_._2087 or 1390383_._3_._peg_._820)

175. FACOAL150(anteiso), EC 6.2.1.3
   ATP + CoA + fa4 → PPi + AMP + fa4coa  (cytosol)
   Genes: 1390383_._3_._peg_._555

176. lactate oxidation, EC 1.1.2.3
   L-Lactate + Ubiquinone-8 → Pyruvate + Ubiquinol-8  (cytosol)
   Genes: 1390383_._3_._peg_._1148 or 1390383_._3_._peg_._1890 or 1390383_._3_._peg_._2824 or 1390383_._3_._peg_._2897

177. 2-Acetolactate pyruvate-lyase (carboxylating), EC 2.2.1.6
   TPP + ALCTT ⇌ Pyruvate + 2-Hydroxyethyl-ThPP  (cytosol)
   Genes: 1390383_._3_._peg_._8

178. 6-methyl-heptanoyl-ACP:malonyl-[acyl-carrier-protein] C-acyltransferase (decarboxylating), EC 2.3.1.0
   Malonyl-acyl-carrierprotein- + 6-methyl-heptanoyl-ACP → CO2 + ACP + 8-methyl-3-oxo-nonanoyl-ACP  (cytosol)
   Genes: 1390383_._3_._peg_._243 and 1390383_._3_._peg_._248

179. Citramalyl-CoA hydro-lyase, EC 4.2.1.56
   Citramalyl-CoA ⇌ H2O + Itaconyl-CoA  (cytosol)
   Genes: 1390383_._3_._peg_._159

180. isopentadecanoyl-Diacylglycerol kinase, EC 2.7.1.107
   ATP + 1,2-Diisopentadecanoyl-sn-glycerol ⇌ ADP + 1,2-diisopentadecanoyl-sn-glycerol 3-phosphate  (cytosol)
   Genes: 1390383_._3_._peg_._948

181. isopentadecanoyl-phosphatidate cytidylyltransferase, EC 2.7.7.41
   CTP + 1,2-diisopentadecanoyl-sn-glycerol 3-phosphate ⇌ PPi + H+ + CDP-1,2-diisopentadecanoylglycerol  (cytosol)
   Genes: 1390383_._3_._peg_._884

182. Biuret amidohydrolase, EC 3.5.1.84
   H2O + H+ + Biuret ⇌ CO2 + NH3 + Urea  (cytosol)
   Genes: 1390383_._3_._peg_._1154

183. D-ribose aldose-ketose-isomerase, EC 5.3.1.20
   D-Ribose ⇌ D-Ribulose  (cytosol)
   Genes: 1390383_._3_._peg_._2328

184. diacylglycerol kinase (n-C18:1), EC 2.7.1.107
   ATP + 1,2-Diacyl-sn-glycerol dioctadec-11-enoyl ⇌ ADP + 1,2-dioctadec-11-enoyl-sn-glycerol 3-phosphate  (cytosol)
   Genes: 1390383_._3_._peg_._948

185. CDP-diacylglycerol synthetase (n-C18:1), EC 2.7.7.41
   CTP + 1,2-dioctadec-11-enoyl-sn-glycerol 3-phosphate ⇌ PPi + H+ + CDP-1,2-dioctadec-11-enoylglycerol  (cytosol)
   Genes: 1390383_._3_._peg_._884

186. diacylglycerol kinase (n-C16:0), EC 2.7.1.107
   ATP + 1,2-Diacyl-sn-glycerol dihexadecanoyl ⇌ ADP + 1,2-dihexadecanoyl-sn-glycerol 3-phosphate  (cytosol)
   Genes: 1390383_._3_._peg_._948

187. CDP-diacylglycerol synthetase (n-C16:0), EC 2.7.7.41
   CTP + 1,2-dihexadecanoyl-sn-glycerol 3-phosphate ⇌ PPi + H+ + CDP-1,2-dihexadecanoylglycerol  (cytosol)
   Genes: 1390383_._3_._peg_._884

188. isopentadecanoyl-lipoteichoic acid synthesis (n=24), unlinked, D-alanine substituted
   24 ATP + 24 D-Alanine + Isopentadecanoyllipoteichoic acid (n=24), linked, unsubstituted → 24 PPi + 24 AMP + 48 H+ + Isopentadecanoyllipoteichoic acid (n=24), linked, D-alanine substituted  (cytosol)
   Genes: 1390383_._3_._peg_._1717

189. Undecaprenyl-diphospho-N-acetylmuramoyl-(N-acetylglucosamine)-, EC 6.3.1.2
   ATP + NH3 + Undecaprenyl-diphospho-N-acetylmuramoyl-(N-acetylglucosamine)-L-alanyl-D-glutamyl-L-lysyl-D-alanyl-D-alanine → ADP + Phosphate + H+ + Undecaprenyl-diphospho-N-acetylmuramoyl-(N-acetylglucosamine)-L-alanyl-D-glutaminyl-L-lysyl-D-alanyl-D-alanine  (cytosol)
   Genes: 1390383_._3_._peg_._809

190. guanylate kinase (GMP:dATP)
   H+ + dATP + GMP ⇌ GDP + dADP  (cytosol)
   Genes: 1390383_._3_._peg_._833

191. rxn03282, EC 1.1.1.1
   NAD + 5beta-Cholestane-3alpha,7alpha,26-triol ⇌ NADH + H+ + 3alpha,7alpha-Dihydroxy-5beta-cholestan-26-al  (cytosol)
   Genes: 1390383_._3_._peg_._1740 or 1390383_._3_._peg_._2677

192. Isomaltose 6-alpha-D-glucanohydrolase, EC 3.2.1.10
   H2O + Brachiose → 2 D-Glucose  (cytosol)
   Genes: 1390383_._3_._peg_._2674 or 1390383_._3_._peg_._2757

193. RNA transcription
   → RNA transcription  (cytosol)
   Genes: 1390383_._3_._peg_._2417 and 1390383_._3_._peg_._2520 and 1390383_._3_._peg_._2521 and 1390383_._3_._peg_._580 and 1390383_._3_._peg_._616 and 1390383_._3_._peg_._617 and 1390383_._3_._peg_._855 and 1390383_._3_._peg_._889 and 1390383_._3_._peg_._959

194. N-Methylhexanamide amidohydrolase, EC 3.5.1.39
   H2O + N-Methylhexanamide ⇌ Methanamine + Hexanoate  (cytosol)
   Genes: 1390383_._3_._peg_._1582

195. ATP:[protein]-L-tyrosine O-phosphotransferase (receptor-type), EC 2.7.10.1, 2.7.10.2, 2.7.12.1
   ATP + Protein tyrosine ⇌ ADP + Protein tyrosine phosphate  (cytosol)
   Genes: 1390383_._3_._peg_._1043

196. alpha-D-Hexose 1-phosphate 1,6-phosphomutase, EC 5.4.2.2
   alpha-D-Hexose 1-phosphate ⇌ alpha-D-Hexose 6-phosphate  (cytosol)
   Genes: 1390383_._3_._peg_._1518 or 1390383_._3_._peg_._2760

197. isotetradecanoyl-lipoteichoic acid synthesis (n=24), unlinked, D-alanine substituted
   24 ATP + 24 D-Alanine + Isotetradecanoyllipoteichoic acid (n=24), linked, unsubstituted → 24 PPi + 24 AMP + 48 H+ + Isotetradecanoyllipoteichoic acid (n=24), linked, D-alanine substituted  (cytosol)
   Genes: 1390383_._3_._peg_._1717

198. aminopeptidase, EC 3.4.13.18
   H2O + Ala-Leu → L-Alanine + L-Leucine  (cytosol)
   Genes: 1390383_._3_._peg_._1408 or (1390383_._3_._peg_._2087 or 1390383_._3_._peg_._820)

199. Secondary_alcohol:NAD+ oxidoreductase, EC 1.1.1.1
   NAD + Secondary alcohol ⇌ NADH + H+ + Ketone  (cytosol)
   Genes: 1390383_._3_._peg_._1740 or 1390383_._3_._peg_._2677

200. myristoyl-lipoteichoic acid synthesis (n=24), linked, glucose substituted, EC 2.4.1.52
   24 UDP-glucose + Myristoyllipoteichoic acid (n=24), linked, unsubstituted ⇌ 24 UDP + Myristoyllipoteichoic acid (n=24), linked, glucose substituted  (cytosol)
   Genes: 1390383_._3_._peg_._2090 or 1390383_._3_._peg_._2091 or 1390383_._3_._peg_._410 or 1390383_._3_._peg_._411

201. FACOAL170(anteiso), EC 6.2.1.3
   ATP + CoA + fa12 → PPi + AMP + fa12coa  (cytosol)
   Genes: 1390383_._3_._peg_._555

202. Protein biosynthesis
   → Protein biosynthesis  (cytosol)
   Genes: (1390383_._3_._peg_._1596 or 1390383_._3_._peg_._533) and 1390383_._3_._peg_._1104 and 1390383_._3_._peg_._1133 and 1390383_._3_._peg_._1134 and 1390383_._3_._peg_._1177 and 1390383_._3_._peg_._1208 and 1390383_._3_._peg_._1216 and 1390383_._3_._peg_._134 and 1390383_._3_._peg_._14 and 1390383_._3_._peg_._1442 and 1390383_._3_._peg_._1443 and 1390383_._3_._peg_._1444 and 1390383_._3_._peg_._1621 and 1390383_._3_._peg_._1731 and 1390383_._3_._peg_._2 and 1390383_._3_._peg_._2300 and 1390383_._3_._peg_._2401 and 1390383_._3_._peg_._2403 and 1390383_._3_._peg_._2415 and 1390383_._3_._peg_._2806 and 1390383_._3_._peg_._2831 and 1390383_._3_._peg_._2872 and 1390383_._3_._peg_._2905 and 1390383_._3_._peg_._2913 and 1390383_._3_._peg_._402 and 1390383_._3_._peg_._414 and 1390383_._3_._peg_._445 and 1390383_._3_._peg_._449 and 1390383_._3_._peg_._566 and 1390383_._3_._peg_._567 and 1390383_._3_._peg_._579 and 1390383_._3_._peg_._581 and 1390383_._3_._peg_._582 and 1390383_._3_._peg_._586 and 1390383_._3_._peg_._587 and 1390383_._3_._peg_._588 and 1390383_._3_._peg_._589 and 1390383_._3_._peg_._590 and 1390383_._3_._peg_._591 and 1390383_._3_._peg_._592 and 1390383_._3_._peg_._593 and 1390383_._3_._peg_._594 and 1390383_._3_._peg_._595 and 1390383_._3_._peg_._596 and 1390383_._3_._peg_._597 and 1390383_._3_._peg_._598 and 1390383_._3_._peg_._599 and 1390383_._3_._peg_._600 and 1390383_._3_._peg_._601 and 1390383_._3_._peg_._602 and 1390383_._3_._peg_._603 and 1390383_._3_._peg_._604 and 1390383_._3_._peg_._605 and 1390383_._3_._peg_._612 and 1390383_._3_._peg_._613 and 1390383_._3_._peg_._721 and 1390383_._3_._peg_._755 and 1390383_._3_._peg_._763 and 1390383_._3_._peg_._764 and 1390383_._3_._peg_._789 and 1390383_._3_._peg_._790 and 1390383_._3_._peg_._817 and 1390383_._3_._peg_._819 and 1390383_._3_._peg_._837 and 1390383_._3_._peg_._844 and 1390383_._3_._peg_._863 and 1390383_._3_._peg_._867 and 1390383_._3_._peg_._878 and 1390383_._3_._peg_._938 and 1390383_._3_._peg_._939 and 1390383_._3_._peg_._944 and 1390383_._3_._peg_._956 and 1390383_._3_._peg_._957 and 1390383_._3_._peg_._980

203. 12-methyl-tridecanoyl-ACP:malonyl-[acyl-carrier-protein] C-acyltransferase (decarboxylating), EC 2.3.1.0
   Malonyl-acyl-carrierprotein- + 12-methyl-tridecanoyl-ACP → CO2 + ACP + 14-methyl-3-oxo-pentadecanoyl-ACP  (cytosol)
   Genes: 1390383_._3_._peg_._243 and 1390383_._3_._peg_._248

204. isohexadecanoyl-Diacylglycerol kinase, EC 2.7.1.107
   ATP + 1,2-Diisohexadecanoyl-sn-glycerol ⇌ ADP + 1,2-diisohexadecanoyl-sn-glycerol 3-phosphate  (cytosol)
   Genes: 1390383_._3_._peg_._948

205. isohexadecanoyl-phosphatidate cytidylyltransferase, EC 2.7.7.41
   CTP + 1,2-diisohexadecanoyl-sn-glycerol 3-phosphate ⇌ PPi + H+ + CDP-1,2-diisohexadecanoylglycerol  (cytosol)
   Genes: 1390383_._3_._peg_._884

206. palmitoyl-lipoteichoic acid synthesis (n=24), unlinked, D-alanine substituted
   24 ATP + 24 D-Alanine + Palmitoyllipoteichoic acid (n=24), linked, unsubstituted → 24 PPi + 24 AMP + 48 H+ + Palmitoyllipoteichoic acid (n=24), linked, D-alanine substituted  (cytosol)
   Genes: 1390383_._3_._peg_._1717

207. isohexadecanoyl-lipoteichoic acid synthesis (n=24), unlinked, D-alanine substituted
   24 ATP + 24 D-Alanine + Isohexadecanoyllipoteichoic acid (n=24), linked, unsubstituted → 24 PPi + 24 AMP + 48 H+ + Isohexadecanoyllipoteichoic acid (n=24), linked, D-alanine substituted  (cytosol)
   Genes: 1390383_._3_._peg_._1717

208. Sepiapterin aminohydrolase, EC 3.5.4.24
   H2O + H+ + Sepiapterin ⇌ NH3 + Xanthopterin-B2  (cytosol)
   Genes: 1390383_._3_._peg_._2358

209. fatty-acid--CoA ligase (hexadecenoate), peroxisomal
   ATP + CoA + hexadecenoate → PPi + AMP + Hexadecenoyl-CoA  (cytosol)
   Genes: 1390383_._3_._peg_._555

210. Maltodextrin glucosidase (dextrin)
   5 H2O + Dextrin → 6 D-Glucose  (cytosol)
   Genes: 1390383_._3_._peg_._2674 or 1390383_._3_._peg_._2757

211. anteisopentadecanoyl-lipoteichoic acid synthesis (n=24), linked, glucose substituted, EC 2.4.1.52
   24 UDP-glucose + Anteisopentadecanoyllipoteichoic acid (n=24), linked, unsubstituted ⇌ 24 UDP + Anteisopentadecanoyllipoteichoic acid (n=24), linked, glucose substituted  (cytosol)
   Genes: 1390383_._3_._peg_._2090 or 1390383_._3_._peg_._2091 or 1390383_._3_._peg_._410 or 1390383_._3_._peg_._411

212. UDPglucosamine 4-epimerase, EC 5.1.3.16
   UDP-glucosamine ⇌ UDP-galactosamine  (cytosol)
   Genes: 1390383_._3_._peg_._122 or 1390383_._3_._peg_._1847

213. Arbutin 6-phosphate glucohydrolase, EC 3.2.1.86
   H2O + Arbutin-6P ⇌ D-glucose-6-phosphate + Quinol  (cytosol)
   Genes: 1390383_._3_._peg_._1399 or 1390383_._3_._peg_._2333 or 1390383_._3_._peg_._317

214. 6-phospho-beta-glucosidase
   H2O + Salicin-6P → D-glucose-6-phosphate + Saligenin  (cytosol)
   Genes: 1390383_._3_._peg_._1399 or 1390383_._3_._peg_._2333 or 1390383_._3_._peg_._317

215. ATP:erythritol 4-phosphotransferase, EC 2.7.1.27
   ATP + Phycite ⇌ ADP + D-Erythritol 4-phosphate  (cytosol)
   Genes: 1390383_._3_._peg_._1854 or 1390383_._3_._peg_._2705

216. 3-Oxooctodecanoyl-ACP:malonyl-[acyl-carrier-protein] C-acyltransferase (decarboxylating), EC 2.3.1.0
   hexadecanoyl-acp + Malonyl-acyl-carrierprotein- → CO2 + ACP + 3-Oxooctodecanoyl-ACP  (cytosol)
   Genes: 1390383_._3_._peg_._243 and 1390383_._3_._peg_._248

217. rxn04132
   H2O + 5-Hydroxyisourate → CO2 + H+ + (R)-Allantoin  (cytosol)

218. L-Lactate dehydrogenase (menaquinone), EC 1.1.2.3
   L-Lactate + Menaquinone 8 → Pyruvate + Menaquinol 8  (cytosol)
   Genes: 1390383_._3_._peg_._1148 or 1390383_._3_._peg_._1890 or 1390383_._3_._peg_._2824 or 1390383_._3_._peg_._2897

219. ATP:viomycin O-phosphotransferase, EC 2.7.1.103
   ATP + Viomycin ⇌ ADP + H+ + O-Phosphoviomycin  (cytosol)
   Genes: 1390383_._3_._peg_._948

220. anteisopentadecanoyl-Diacylglycerol kinase, EC 2.7.1.107
   ATP + 1,2-Dianteisopentadecanoyl-sn-glycerol ⇌ ADP + 1,2-dianteisopentadecanoyl-sn-glycerol 3-phosphate  (cytosol)
   Genes: 1390383_._3_._peg_._948

221. anteisopentadecanoyl-phosphatidate cytidylyltransferase, EC 2.7.7.41
   CTP + 1,2-dianteisopentadecanoyl-sn-glycerol 3-phosphate ⇌ PPi + H+ + CDP-1,2-dianteisopentadecanoylglycerol  (cytosol)
   Genes: 1390383_._3_._peg_._884

222. anteisopentadecanoyl-lipoteichoic acid synthesis (n=24), unlinked, D-alanine substituted
   24 ATP + 24 D-Alanine + Anteisopentadecanoyllipoteichoic acid (n=24), linked, unsubstituted → 24 PPi + 24 AMP + 47 H+ + Anteisopentadecanoyllipoteichoic acid (n=24), linked, D-alanine substituted  (cytosol)
   Genes: 1390383_._3_._peg_._1717

223. Se-Adenosylselenohomocysteine hydrolase, EC 3.3.1.1
   H2O + Se-Adenosylselenohomocysteine ⇌ Adenosine + Selenohomocysteine  (cytosol)
   Genes: 1390383_._3_._peg_._2580

224. ATP:protein-L-histidine N(pi)-phosphotransferase, EC 2.7.13.1
   ATP + Protein histidine ⇌ ADP + H+ + Protein N-pros-phosphohistidine  (cytosol)
   Genes: 1390383_._3_._peg_._2240 or 1390383_._3_._peg_._309

225. FACOAL140(ISO), EC 6.2.1.3
   ATP + CoA + fa1 → PPi + AMP + fa1coa  (cytosol)
   Genes: 1390383_._3_._peg_._555

226. isotetradecanoyl-lipoteichoic acid synthesis (n=24), linked, glucose substituted, EC 2.4.1.52
   24 UDP-glucose + Isotetradecanoyllipoteichoic acid (n=24), linked, unsubstituted ⇌ 24 UDP + Isotetradecanoyllipoteichoic acid (n=24), linked, glucose substituted  (cytosol)
   Genes: 1390383_._3_._peg_._2090 or 1390383_._3_._peg_._2091 or 1390383_._3_._peg_._410 or 1390383_._3_._peg_._411

227. rxn06750, EC 2.4.99.8
   CMP-N-acetylneuraminate + GM2 ⇌ CMP + H+ + GD2  (cytosol)
   Genes: 1390383_._3_._peg_._827

228. PPTT, EC 2.5.1.-, 2.5.1.33
   Isopentenyldiphosphate + pendp → PPi + H+ + all-trans-Hexaprenyl diphosphate  (cytosol)
   Genes: (1390383_._3_._peg_._308 or 1390383_._3_._peg_._434) or 1390383_._3_._peg_._433

229. trans-hexaprenyltranstransferase, EC 2.5.1.-, 2.5.1.30
   Isopentenyldiphosphate + all-trans-Hexaprenyl diphosphate → PPi + H+ + all-trans-Heptaprenyl diphosphate  (cytosol)
   Genes: (1390383_._3_._peg_._308 or 1390383_._3_._peg_._434) and 1390383_._3_._peg_._433

230. rxn12008, EC 2.5.1.-
   Isopentenyldiphosphate + all-trans-Heptaprenyl diphosphate → PPi + H+ + Farnesylfarnesylgeraniol  (cytosol)

231. [Protein]-L-serine epimerase, EC 5.1.1.16
   Protein serine ⇌ [Protein]-D-serine  (cytosol)
   Genes: 1390383_._3_._peg_._1715

232. FACOAL170(ISO), EC 6.2.1.3
   ATP + CoA + fa11 → PPi + AMP + fa11coa  (cytosol)
   Genes: 1390383_._3_._peg_._555

233. CMP-N-acetylneuraminate:alpha-N-acetylneuraminyl-2,3-beta-D-galactoside alpha-2,8-N-acetylneuraminyltransferase, EC 2.4.99.8
   CMP-N-acetylneuraminate + alpha-N-Acetylneuraminyl-2,3-beta-D-galactosyl-R ⇌ CMP + H+ + alpha-N-Acetylneuraminyl-2,8-alpha-N-acetylneuraminyl-2,3-beta-D- galactosyl-R  (cytosol)
   Genes: 1390383_._3_._peg_._827

234. S-Methyl-3-phospho-1-thio-D-glycerate phosphohydrolase, EC 3.1.3.14
   H2O + S-Methyl-3-phospho-1-thio-D-glycerate ⇌ Phosphate + H+ + S-Methyl-1-thio-D-glycerate  (cytosol)
   Genes: 1390383_._3_._peg_._1758

235. isohexadecanoyl-lipoteichoic acid synthesis (n=24), linked, glucose substituted, EC 2.4.1.52
   24 UDP-glucose + Isohexadecanoyllipoteichoic acid (n=24), linked, unsubstituted ⇌ 24 UDP + Isohexadecanoyllipoteichoic acid (n=24), linked, glucose substituted  (cytosol)
   Genes: 1390383_._3_._peg_._2090 or 1390383_._3_._peg_._2091 or 1390383_._3_._peg_._410 or 1390383_._3_._peg_._411

236. Lysolecithin 2,3-acylmutase, EC 5.4.1.1
   3-Lysolecithin ⇌ 2-Lysolecithin  (cytosol)
   Genes: 1390383_._3_._peg_._1484 or 1390383_._3_._peg_._1550

237. FACOAL150(ISO), EC 6.2.1.3
   ATP + CoA + fa3 → PPi + AMP + fa3coa  (cytosol)
   Genes: 1390383_._3_._peg_._555

238. CoA,glutathione:NADP+ oxidoreductase (disulfide-forming), EC 1.8.1.10
   NADP + CoA + GSH ⇌ NADPH + CoA-glutathione  (cytosol)
   Genes: 1390383_._3_._peg_._2257

239. Dihydrolipoamide:NAD+ oxidoreductase, EC 1.8.1.4
   NAD + Dihydrolipoamide ⇌ NADH + H+ + Lipoamide  (cytosol)
   Genes: 1390383_._3_._peg_._1149

240. 2-oxoglutarate:[dihydrolipoyllysine-residue succinyltransferase]-lipoyllysine 2-oxidoreductase (decarboxylating, acceptor-succinylating), EC 1.2.4.2
   2-Oxoglutarate + H+ + Lipoamide ⇌ CO2 + S-Succinyldihydrolipoamide  (cytosol)
   Genes: 1390383_._3_._peg_._1951

241. diacylglycerol kinase (n-C12:0), EC 2.7.1.107
   ATP + 1,2-Diacyl-sn-glycerol didodecanoyl ⇌ ADP + 1,2-didodecanoyl-sn-glycerol 3-phosphate  (cytosol)
   Genes: 1390383_._3_._peg_._948

242. CDP-diacylglycerol synthetase (n-C12:0), EC 2.7.7.41
   CTP + 1,2-didodecanoyl-sn-glycerol 3-phosphate ⇌ PPi + H+ + CDP-1,2-didodecanoylglycerol  (cytosol)
   Genes: 1390383_._3_._peg_._884

243. 6-phospho-beta-D-glucosyl-(1->4)-D-glucose 6-phosphoglucohydrolase, EC 3.2.1.86
   H2O + cellobiose 6-phoshate → D-Glucose + D-glucose-6-phosphate  (cytosol)
   Genes: (1390383_._3_._peg_._1399 or 1390383_._3_._peg_._2333 or 1390383_._3_._peg_._317) or (1390383_._3_._peg_._1399 or 1390383_._3_._peg_._2333 or 1390383_._3_._peg_._317)

244. Undecaprenyl-diphospho-N-acetylmuramoyl-(N-acetylglucosamine)-, EC 6.3.1.2
   ATP + NH3 + Undecaprenyl-diphospho-N-acetylmuramoyl--N-acetylglucosamine-L-ala-D-glu-meso-2-6-diaminopimeloyl-D-ala-D-ala → ADP + Phosphate + H+ + Undecaprenyl-diphospho-N-acetylmuramoyl-(N-acetylglucosamine)-L-alanyl-D-glutaminyl-meso-2,6-diaminopimeloyl-D-alanyl-D-alanine  (cytosol)
   Genes: 1390383_._3_._peg_._809

245. rxn03931, EC 3.7.1.-
   H2O + DKDI → H+ + DKH  (cytosol)
   Genes: 1390383_._3_._peg_._2170

246. ATP:5-dehydro-2-deoxy-D-gluconate 6-phosphotransferase
   ATP + DKH ⇌ ADP + H+ + DKHP  (cytosol)
   Genes: 1390383_._3_._peg_._2171 and 1390383_._3_._peg_._2172

247. adenylate kinase (Inorganic triphosphate)
   AMP + Triphosphate ⇌ ADP + PPi  (cytosol)
   Genes: 1390383_._3_._peg_._584

248. rxn04133
   H2O + 5-Hydroxyisourate → CO2 + H+ + Allantoin  (cytosol)

249. 11-Deoxycorticosterone ketol-isomerase, EC 5.3.1.21
   DOC ⇌ 20-Hydroxy-3-oxopregn-4-en-21-al  (cytosol)
   Genes: 1390383_._3_._peg_._2685

250. Acetamide amidohydrolase, EC 3.5.1.4
   H2O + Acetamide → NH3 + Acetate  (cytosol)
   Genes: 1390383_._3_._peg_._2435

251. 8-methyl-nonanoyl-ACP:malonyl-[acyl-carrier-protein] C-acyltransferase (decarboxylating), EC 2.3.1.0
   Malonyl-acyl-carrierprotein- + 8-methyl-nonanoyl-ACP → CO2 + ACP + 10-methyl-3-oxo-undecanoyl-ACP  (cytosol)
   Genes: 1390383_._3_._peg_._243 and 1390383_._3_._peg_._248

252. hydrogen peroxide reductase (thioredoxin), EC 1.11.1.-
   H2O2 + trdrd → 2 H2O + trdox  (cytosol)
   Genes: Thioredoxin

253. Cystathionine L-homocysteine-lyase (deaminating), EC 4.4.1.8
   H2O + Cystathionine → NH3 + Pyruvate + Homocysteine  (cytosol)
   Genes: 1390383_._3_._peg_._1612

254. isotetradecanoyl-Diacylglycerol kinase, EC 2.7.1.107
   ATP + 1,2-Diisotetradecanoyl-sn-glycerol ⇌ ADP + 1,2-diisotetradecanoyl-sn-glycerol 3-phosphate  (cytosol)
   Genes: 1390383_._3_._peg_._948

255. isotetradecanoyl-phosphatidate cytidylyltransferase, EC 2.7.7.41
   CTP + 1,2-diisotetradecanoyl-sn-glycerol 3-phosphate ⇌ PPi + H+ + CDP-1,2-diisotetradecanoylglycerol  (cytosol)
   Genes: 1390383_._3_._peg_._884

256. S-Alkyl-L-cysteine S-oxide alkyl-sulfenate-lyase, EC 4.4.1.4
   S-Alkyl-L-cysteine S-oxide ⇌ Dehydroalanine + Alkyl sulfenate  (cytosol)
   Genes: 1390383_._3_._peg_._1612

257. fatty-acid--CoA ligase (octadecenoate)
   ATP + CoA + octadecenoate → PPi + AMP + Octadecenoyl-CoA  (cytosol)
   Genes: 1390383_._3_._peg_._555

258. diacylglycerol kinase (n-C14:0), EC 2.7.1.107
   ATP + 1,2-Diacyl-sn-glycerol ditetradecanoyl ⇌ ADP + 1,2-ditetradecanoyl-sn-glycerol 3-phosphate  (cytosol)
   Genes: 1390383_._3_._peg_._948

259. CDP-diacylglycerol synthetase (n-C14:0), EC 2.7.7.41
   CTP + 1,2-ditetradecanoyl-sn-glycerol 3-phosphate ⇌ PPi + H+ + CDP-1,2-ditetradecanoylglycerol  (cytosol)
   Genes: 1390383_._3_._peg_._884

260. 2-dehydropantoate formaldehyde-lyase (3-methyl-2-oxobutanoate-forming), EC 2.1.2.11, 4.1.2.12
   2-Dehydropantoate ⇌ Formaldehyde + 3-Methyl-2-oxobutanoate  (cytosol)
   Genes: 1390383_._3_._peg_._701

261. formaldehyde:NAD+ oxidoreductase (mycothiol-formylating), EC 1.2.1.-, 1.2.1.66
   NAD + Formaldehyde + Mycothiol ⇌ NADH + H+ + S-Formylmycothiol  (cytosol)
   Genes: 1390383_._3_._peg_._2309

262. 10-methyl-undecanoyl-ACP:malonyl-[acyl-carrier-protein] C-acyltransferase (decarboxylating), EC 2.3.1.0
   Malonyl-acyl-carrierprotein- + 10-methyl-undecanoyl-ACP → CO2 + ACP + 12-methyl-3-oxo-tridecanoyl-ACP  (cytosol)
   Genes: 1390383_._3_._peg_._243 and 1390383_._3_._peg_._248

263. 4-(phosphonooxy)threonine:NAD oxidoreductase, EC 1.1.1.262
   NAD + 4-(Phosphonooxy)-threonine ⇌ NADH + CO2 + 3-Amino-2-oxopropyl phosphate  (cytosol)
   Genes: 1390383_._3_._peg_._2634

264. diacylglycerol kinase (n-C16:1), EC 2.7.1.107
   ATP + 1,2-Diacyl-sn-glycerol dihexadec-9-enoyl ⇌ ADP + 1,2-dihexadec-9-enoyl-sn-glycerol 3-phosphate  (cytosol)
   Genes: 1390383_._3_._peg_._948

265. CDP-diacylglycerol synthetase (n-C16:1), EC 2.7.7.41
   CTP + 1,2-dihexadec-9-enoyl-sn-glycerol 3-phosphate ⇌ PPi + H+ + CDP-1,2-dihexadec-9-enoylglycerol  (cytosol)
   Genes: 1390383_._3_._peg_._884

266. Adenosine 3',5'-bisphosphate 3'-phosphohydrolase, EC 3.1.3.7
   H2O + Adenosine 3-5-bisphosphate → Phosphate + AMP  (cytosol)

267. stearoyl-UDP-glucosyltransferase (monoglucosyl)
   UDP-glucose + 1,2-Diacyl-sn-glycerol dioctadecanoyl → UDP + Monoglucosyl-1,2 distearoylglycerol  (cytosol)

268. stearoyl-UDP-glucosyltransferase (diglucosyl)
   UDP-glucose + Monoglucosyl-1,2 distearoylglycerol → UDP + Diglucosyl-1,2 distearoylglycerol  (cytosol)

269. stearoyl-lipoteichoic acid synthesis (n=24), linked, unsubstituted, EC 2.7.8.12
   24 CDPglycerol + Diglucosyl-1,2 distearoylglycerol → 24 CMP + 24 H+ + Stearoyllipoteichoic acid (n=24), linked, unsubstituted  (cytosol)

270. stearoyl-lipoteichoic acid synthesis (n=24), linked, glucose substituted, EC 2.4.1.52
   24 UDP-glucose + Stearoyllipoteichoic acid (n=24), linked, unsubstituted ⇌ 24 UDP + Stearoyllipoteichoic acid (n=24), linked, glucose substituted  (cytosol)
   Genes: 1390383_._3_._peg_._2090 or 1390383_._3_._peg_._2091 or 1390383_._3_._peg_._410 or 1390383_._3_._peg_._411

271. stearoyl-lipoteichoic acid synthesis (n=24), unlinked, D-alanine substituted
   24 ATP + 24 D-Alanine + Stearoyllipoteichoic acid (n=24), linked, unsubstituted → 24 PPi + 24 AMP + 48 H+ + Stearoyllipoteichoic acid (n=24), linked, D-alanine substituted  (cytosol)
   Genes: 1390383_._3_._peg_._1717

272. stearoyl-lipoteichoic acid synthesis (n=24), linked, N-acetylglucosamine substituted, EC 2.7.8.-
   24 UDP-N-acetylglucosamine + Stearoyllipoteichoic acid (n=24), linked, unsubstituted → 24 UDP + Stearoyllipoteichoic acid (n=24), linked, N-acetyl-D-glucosamine  (cytosol)

273. CDP-glycerol:poly(glycerophosphate) glycerophosphotransferase, EC 2.7.8.12
   45 CDPglycerol + N-Acetyl-beta-D-mannosaminyl-1,4-N-acetyl-D- glucosaminyldiphosphoundecaprenol → 45 CMP + 45 H+ + Prenol-45n teichoic acid  (cytosol)

274. Poly(glycerol-phosphate) alpha-glucosyltransferase, EC 2.4.1.52
   45 UDP-glucose + Prenol-45n teichoic acid ⇌ 45 UDP + Prenol-45n teichoic acid-glucose substituted  (cytosol)
   Genes: 1390383_._3_._peg_._2090 or 1390383_._3_._peg_._2091 or 1390383_._3_._peg_._410 or 1390383_._3_._peg_._411

275. D-alanine-poly(phosphoribitol) ligase, EC 6.1.1.13
   45 ATP + 45 D-Alanine + Prenol-45n teichoic acid → 45 PPi + 45 AMP + 90 H+ + Prenol-45n teichoic acid-alanine substituted  (cytosol)
   Genes: 1390383_._3_._peg_._1717 and 1390383_._3_._peg_._1719 and 1390383_._3_._peg_._1720

276. isoheptadecanoyl-UDP-glucosyltransferase (monoglucosyl)
   UDP-glucose + 1,2-Diisoheptadecanoyl-sn-glycerol → UDP + Monoglucosyl-1,2 diisoheptadecanoylglycerol  (cytosol)

277. isoheptadecanoyl-UDP-glucosyltransferase (diglucosyl)
   UDP-glucose + Monoglucosyl-1,2 diisoheptadecanoylglycerol → UDP + Diglucosyl-1,2 diisoheptadecanoylglycerol  (cytosol)

278. isoheptadecanoyl-lipoteichoic acid synthesis (n=24), linked, unsubstituted, EC 2.7.8.12
   24 CDPglycerol + Diglucosyl-1,2 diisoheptadecanoylglycerol → 24 CMP + 24 H+ + Isoheptadecanoyllipoteichoic acid (n=24), linked, unsubstituted  (cytosol)

279. isoheptadecanoyl-lipoteichoic acid synthesis (n=24), linked, glucose substituted, EC 2.4.1.52
   24 UDP-glucose + Isoheptadecanoyllipoteichoic acid (n=24), linked, unsubstituted ⇌ 24 UDP + Isoheptadecanoyllipoteichoic acid (n=24), linked, glucose substituted  (cytosol)
   Genes: 1390383_._3_._peg_._2090 or 1390383_._3_._peg_._2091 or 1390383_._3_._peg_._410 or 1390383_._3_._peg_._411

280. isoheptadecanoyl-lipoteichoic acid synthesis (n=24), unlinked, D-alanine substituted
   24 ATP + 24 D-Alanine + Isoheptadecanoyllipoteichoic acid (n=24), linked, unsubstituted → 24 PPi + 24 AMP + 48 H+ + Isoheptadecanoyllipoteichoic acid (n=24), linked, D-alanine substituted  (cytosol)
   Genes: 1390383_._3_._peg_._1717

281. isoheptadecanoyl-lipoteichoic acid synthesis (n=24), linked, N-acetylglucosamine substituted, EC 2.7.8.-
   24 UDP-N-acetylglucosamine + Isoheptadecanoyllipoteichoic acid (n=24), linked, unsubstituted → 24 UDP + Isoheptadecanoyllipoteichoic acid (n=24), linked, N-acetyl-D-glucosamine  (cytosol)

282. Lysophospholipase L2 (2-acylglycerophosphoglycerol, n-C18:0), EC 3.1.1.5
   H+ + ocdca + Glycerophosphoglycerol → H2O + 2-Acyl-sn-glycero-3-phosphoglycerol octadecanoyl  (cytosol)

283. Phospholipase A1 (phosphatidylglycerol, n-C18:0) (periplasm), EC 3.1.1.32
   H+ + ocdca + 2-Acyl-sn-glycero-3-phosphoglycerol octadecanoyl → H2O + Phosphatidylglycerol dioctadecanoyl  (cytosol)

284. stearoyl-cardiolipin synthase
   2 Phosphatidylglycerol dioctadecanoyl → Glycerol + Stearoylcardiolipin (B. subtilis)  (cytosol)

285. 2-octaprenylphenol hydroxylase
   O2 + 2 2-Octaprenylphenol → 2 2-Octaprenyl-6-hydroxyphenol  (cytosol)

286. anteisoheptadecanoyl-UDP-glucosyltransferase (monoglucosyl)
   UDP-glucose + 1,2-Dianteisoheptadecanoyl-sn-glycerol → UDP + Monoglucosyl-1,2 dianteisoheptadecanoylglycerol  (cytosol)

287. anteisoheptadecanoyl-UDP-glucosyltransferase (diglucosyl)
   UDP-glucose + Monoglucosyl-1,2 dianteisoheptadecanoylglycerol → UDP + Diglucosyl-1,2 dianteisoheptadecanoylglycerol  (cytosol)

288. anteisoheptadecanoyl-lipoteichoic acid synthesis (n=24), linked, unsubstituted, EC 2.7.8.12
   24 CDPglycerol + Diglucosyl-1,2 dianteisoheptadecanoylglycerol → 24 CMP + 24 H+ + Anteisoheptadecanoyllipoteichoic acid (n=24), linked, unsubstituted  (cytosol)

289. anteisoheptadecanoyl-lipoteichoic acid synthesis (n=24), linked, glucose substituted, EC 2.4.1.52
   24 UDP-glucose + Anteisoheptadecanoyllipoteichoic acid (n=24), linked, unsubstituted ⇌ 24 UDP + Anteisoheptadecanoyllipoteichoic acid (n=24), linked, glucose substituted  (cytosol)
   Genes: 1390383_._3_._peg_._2090 or 1390383_._3_._peg_._2091 or 1390383_._3_._peg_._410 or 1390383_._3_._peg_._411

290. anteisoheptadecanoyl-lipoteichoic acid synthesis (n=24), unlinked, D-alanine substituted
   24 ATP + 24 D-Alanine + Anteisoheptadecanoyllipoteichoic acid (n=24), linked, unsubstituted → 24 PPi + 24 AMP + 48 H+ + Anteisoheptadecanoyllipoteichoic acid (n=24), linked, D-alanine substituted  (cytosol)
   Genes: 1390383_._3_._peg_._1717

291. anteisoheptadecanoyl-lipoteichoic acid synthesis (n=24), linked, N-acetylglucosamine substituted, EC 2.7.8.-
   24 UDP-N-acetylglucosamine + Anteisoheptadecanoyllipoteichoic acid (n=24), linked, unsubstituted → 24 UDP + Anteisoheptadecanoyllipoteichoic acid (n=24), linked, N-acetyl-D-glucosamine  (cytosol)

292. Lysophospholipase L2 (2-acylglycerophosphoethanolamine, n-C18:0), EC 3.1.1.5
   H+ + Glycerophosphoethanolamine + ocdca → H2O + 2-Acyl-sn-glycero-3-phosphoethanolamine (n-C18:0)  (cytosol)

293. Phospholipase A1 (phosphatidylethanolamine, n-C18:0) (periplasm), EC 3.1.1.32
   H+ + ocdca + 2-Acyl-sn-glycero-3-phosphoethanolamine (n-C18:0) → H2O + phosphatidylethanolamine dioctadecanoyl  (cytosol)

294. 2-octaprenyl-6-methoxyphenol hydroxylase
   O2 + 2-Octaprenyl-6-methoxyphenol → H2O + 2-Octaprenyl-6-methoxy-1,4-benzoquinone  (cytosol)

295. TECA4S
   H2O + 30 UDP-glucose + 30 UDP-N-acetyl-D-galactosamine → 30 UDP + 30 H+ + 30 UMP + tcam  (cytosol)

296. Methyltransferase, EC 2.1.1.-
   S-Adenosyl-L-methionine + Tetrahydropteroyltri-L-glutamate → S-Adenosyl-homocysteine + H+ + 5-Methyltetrahydropteroyltri-L-glutamate  (cytosol)
   Genes: 1390383_._3_._peg_._1899

297. S-adenosylmethione:2-demthylmenaquinone methyltransferase (menaquinone 7)
   S-Adenosyl-homocysteine + H+ + Menaquinone 7 → S-Adenosyl-L-methionine + 2dmmq7  (cytosol)

298. 1,4-dihydroxy-2-naphthoate octaprenyltransferase
   NADH + CO2 + PPi + H+ + 2dmmq7 → NAD + 1-4-Dihydroxy-2-naphthoate + all-trans-Heptaprenyl diphosphate  (cytosol)

299. biotin-carboxyl-carrier-protein:carbon-dioxide ligase (ADP-forming), EC 6.3.4.14
   ATP + H2CO3 + Holo-[carboxylase] ⇌ ADP + Phosphate + H+ + Carboxybiotin-carboxyl-carrier protein  (cytosol)
   Genes: 1390383_._3_._peg_._240 and 1390383_._3_._peg_._242

300. Acetyl-CoA:carbon-dioxide ligase (ADP-forming), EC 6.4.1.2
   Acetyl-CoA + Carboxybiotin-carboxyl-carrier protein → Malonyl-CoA + Holo-[carboxylase]  (cytosol)
   Genes: 1390383_._3_._peg_._237 and 1390383_._3_._peg_._239

301. glycogen synthase (ADPGlc), EC 2.4.1.21
   ADPglucose + glycogen(n-1) ⇌ ADP + Glycogen  (cytosol)
   Genes: 1390383_._3_._peg_._140

302. 1,4-alpha-glucan-branching enzyme
   Phosphate + Glycogen ⇌ Glucose-1-phosphate + glycogen(n-1)  (cytosol)
   Genes: 1390383_._3_._peg_._139